A KEGG organism pathway
Organism: Drosophila sechellia (Eukaryotes > Animals > Insects > Diptera) (part 7 of 9)
Derived from the reference map by orthology, which does not show that the pathway is active here.

Further reactions
- Inositol 1-phosphate <=> myo-Inositol. Inositol 1-phosphate + H2O <=> myo-Inositol + Orthophosphate (R01185, EC 3.1.3.25). Catalysed by myo-inositol-1(or 4)-monophosphatase: 6605845, 6605846, 6605847, 6605848, 6616416.
- myo-Inositol + CDP-diacylglycerol <=> 1-Phosphatidyl-D-myo-inositol. CDP-diacylglycerol + myo-Inositol <=> CMP + 1-Phosphatidyl-D-myo-inositol (R01802, EC 2.7.8.11). Catalysed by CDP-diacylglycerol--inositol 3-phosphatidyltransferase: Pis (6619954).
- 1-Phosphatidyl-D-myo-inositol <=> 1-Phosphatidyl-1D-myo-inositol 3-phosphate. ATP + 1-Phosphatidyl-D-myo-inositol <=> ADP + 1-Phosphatidyl-1D-myo-inositol 3-phosphate (R03362, EC 2.7.1.137, 2.7.1.154). Catalysed by phosphatidylinositol 3-kinase: Pi3K59F (6615739); phosphatidylinositol-4-phosphate 3-kinase: Pi3K68D (6605334).
- 1-Phosphatidyl-D-myo-inositol <=> 1-Phosphatidyl-1D-myo-inositol 3-phosphate. 1-Phosphatidyl-1D-myo-inositol 3-phosphate + H2O <=> 1-Phosphatidyl-D-myo-inositol + Orthophosphate (R03363, EC 3.1.3.67). Catalysed by phosphatidylinositol-3,4,5-trisphosphate 3-phosphatase and dual-specificity protein phosphatase PTEN: Pten (6611942).
- 1-Phosphatidyl-D-myo-inositol <=> 1-Phosphatidyl-1D-myo-inositol 4-phosphate. 1-Phosphatidyl-1D-myo-inositol 4-phosphate + H2O <=> 1-Phosphatidyl-D-myo-inositol + Orthophosphate (R11680, EC 3.1.3.-). Catalysed by phosphatidylinositol 4-phosphatase: Sac1 (6610287); phosphatidylinositol 4-phosphatase: sp3 (6614339).
- 1-Phosphatidyl-1D-myo-inositol 4-phosphate <=> 1-Phosphatidyl-D-myo-inositol 4,5-bisphosphate. 1-Phosphatidyl-D-myo-inositol 4,5-bisphosphate + H2O <=> 1-Phosphatidyl-1D-myo-inositol 4-phosphate + Orthophosphate (R04404, EC 3.1.3.36). Catalysed by inositol polyphosphate 5-phosphatase INPP5B/F: Ocrl (116802338); inositol polyphosphate 5-phosphatase INPP5E: INPP5E (116801125); synaptojanin: Synj (116800314).
- 1-Phosphatidyl-1D-myo-inositol 4-phosphate <=> 1-Phosphatidyl-1D-myo-inositol 3,4-bisphosphate. ATP + 1-Phosphatidyl-1D-myo-inositol 4-phosphate <=> ADP + 1-Phosphatidyl-1D-myo-inositol 3,4-bisphosphate (R05795, EC 2.7.1.154). Catalysed by phosphatidylinositol-4-phosphate 3-kinase: Pi3K68D.
- 1-Phosphatidyl-1D-myo-inositol 3,4-bisphosphate <=> 1-Phosphatidyl-1D-myo-inositol 3-phosphate. 1-Phosphatidyl-1D-myo-inositol 3,4-bisphosphate + H2O <=> 1-Phosphatidyl-1D-myo-inositol 3-phosphate + Orthophosphate (R07299, EC 3.1.3.66). Catalysed by inositol polyphosphate-4-phosphatase: 6618515.
- (GlcN)1 (Ino(acyl)-P)1 (Man)3 (EtN)1 (P)1 <=> (GlcN)1 (Ino(acyl)-P)1 (Man)4 (EtN)1 (P)1. Dolichyl phosphate D-mannose + G00149 <=> Dolichyl phosphate + G00140 (R07129, EC 2.4.1.-). Catalysed by GPI mannosyltransferase 4: 6618800.
- (GlcN)1 (Ino(acyl)-P)1 (Man)4 (EtN)1 (P)1 <=> (GlcN)1 (Ino(acyl)-P)1 (Man)4 (EtN)2 (P)2. Phosphatidylethanolamine + G00140 <=> 1,2-Diacyl-sn-glycerol + G00141 (R05923, EC 2.7.-.-). Catalysed by GPI ethanolamine phosphate transferase 2/3 subunit F: PIG-F; GPI ethanolamine phosphate transferase 3 subunit O: PIG-O.
- (GlcN)1 (Ino(acyl)-P)1 (Man)4 (EtN)2 (P)2 <=> (GlcN)1 (Ino(acyl)-P)1 (Man)4 (EtN)3 (P)3. Phosphatidylethanolamine + G00141 <=> 1,2-Diacyl-sn-glycerol + G00151 (R05924, EC 2.7.-.-). Catalysed by GPI ethanolamine phosphate transferase 2/3 subunit F: PIG-F; ethanolamine phosphate transferase 2 subunit G: PIG-G.
- 2-Polyprenyl-6-methoxyphenol <=> 2-Polyprenyl-6-methoxy-1,4-benzoquinone. 2-Polyprenyl-6-methoxyphenol + Oxygen <=> 2-Polyprenyl-6-methoxy-1,4-benzoquinone + H2O (R08773, EC 1.14.13.-). Catalysed by 4-hydroxy-3-polyprenylbenzoate 5-hydroxylase / 2-methoxy-6-polyprenylphenol 4-hydroxylase: Coq6.
- 2-Polyprenyl-6-methoxy-1,4-benzoquinone <=> 2-Polyprenyl-3-methyl-6-methoxy-1,4-benzoquinone. 2-Polyprenyl-6-methoxy-1,4-benzoquinone + S-Adenosyl-L-methionine <=> 2-Polyprenyl-3-methyl-6-methoxy-1,4-benzoquinone + S-Adenosyl-L-homocysteine (R08774). Catalysed by 2-methoxy-6-polyprenyl-1,4-benzoquinol methylase: Coq5.
- 2-Polyprenyl-3-methyl-6-methoxy-1,4-benzoquinone <=> 2-Polyprenyl-3-methyl-5-hydroxy-6-methoxy-1,4-benzoquinone. 2-Polyprenyl-3-methyl-6-methoxy-1,4-benzoquinone + Reduced acceptor + Oxygen <=> 2-Polyprenyl-3-methyl-5-hydroxy-6-methoxy-1,4-benzoquinone + Acceptor + H2O (R08775, EC 1.14.13.-). Catalysed by 3-demethoxyubiquinol 3-hydroxylase: Coq7.
- L-Homocysteine <=> L-Methionine. S-Methyl-L-methionine + L-Homocysteine <=> 2 L-Methionine (R11063, EC 2.1.1.10). Catalysed by homocysteine S-methyltransferase: 6614609, Bhmt (6614610).
- Sucrose <=> D-Glucose + D-Fructose. Sucrose + H2O <=> D-Fructose + D-Glucose (R00801, EC 3.2.1.20). Catalysed by alpha-glucosidase: Mal-B1 (116803550), Mal-A1 (6608180), Mal-A2 (6608181), Mal-A3 (6608182), Mal-A4 (6608183), Mal-A7 (6608187), Mal-A8 (6608189), 6617669.
- alpha,alpha-Trehalose <=> D-Glucose. alpha,alpha-Trehalose + H2O <=> 2 D-Glucose (R00010, EC 3.2.1.28). Catalysed by alpha,alpha-trehalase: Treh (6615298).
- UDP-glucose <=> alpha,alpha'-Trehalose 6-phosphate. UDP-glucose + alpha-D-Glucose 6-phosphate <=> UDP + alpha,alpha'-Trehalose 6-phosphate (R02737, EC 2.4.1.15). Catalysed by trehalose 6-phosphate synthase/phosphatase: Tps1 (6613334).
- alpha,alpha'-Trehalose 6-phosphate <=> alpha,alpha-Trehalose. alpha,alpha'-Trehalose 6-phosphate + H2O <=> alpha,alpha-Trehalose + Orthophosphate (R02778, EC 3.1.3.12). Catalysed by trehalose 6-phosphate phosphatase: 6611523, 6611524; trehalose 6-phosphate synthase/phosphatase: Tps1.
- UDP-glucuronate <=> D-Glucuronate. UDP-glucuronate + H2O <=> UDP + D-Glucuronate (R08615, EC 2.4.1.17). Catalysed by glucuronosyltransferase: Ugt303A1, Ugt35A1, Ugt35E2, Ugt35C1, Ugt37C1, Ugt307A1, Ugt35D1, Ugt36A1, Ugt49B2, Ugt37C2, Ugt37D1, Ugt301D1, Ugt36F1, Ugt49B1, Ugt49C1, Ugt317A1, Ugt37A1, Ugt316A1.
- D-Glucuronolactone <=> D-Glucarate. D-Glucuronolactone + NAD+ + 2 H2O <=> D-Glucarate + NADH + H+ (R02957, EC 1.2.1.3). Catalysed by aldehyde dehydrogenase (NAD+): Aldh, 6617108; aldehyde dehydrogenase family 7 member A1: Aldh7A1.
- L-Arabitol <=> L-Arabinose. L-Arabitol + NAD+ <=> L-Arabinose + NADH + H+ (R01758, EC 1.1.1.21). Catalysed by aldehyde reductase: Akr1B (6605304), 6605305, 6605449, 6607890, 6610683, 6610684.
- L-Arabitol <=> L-Arabinose. L-Arabitol + NADP+ <=> L-Arabinose + NADPH + H+ (R01759, EC 1.1.1.21). Catalysed by aldehyde reductase: Akr1B, 6605305, 6605449, 6607890, 6610683, 6610684.
- (GlcNAc)3 (Man)3 (Asn)1 <=> (GlcNAc)3 (LFuc)1 (Man)3 (Asn)1. GDP-L-fucose + G00014 <=> GDP + G10770 (R09319, EC 2.4.1.68). Catalysed by glycoprotein 6-alpha-L-fucosyltransferase: FucT6.
- (Gal)1 (GlcNAc)3 (LFuc)1 (Man)3 (Asn)1 <=> (Gal)1 (GlcNAc)2 (LFuc)1 (Man)3 (Asn)1. G13057 + H2O <=> N-Acetyl-D-glucosamine + G13058 (R09323, EC 3.2.1.52). Catalysed by hexosaminidase: 6616645.
- (GlcNAc)3 (LFuc)1 (Man)3 (Asn)1 <=> (GlcNAc)3 (LFuc)2 (Man)3. GDP-L-fucose + G10770 <=> GDP + G05477 (R11318, EC 2.4.1.214). Catalysed by glycoprotein 3-alpha-L-fucosyltransferase: FucTA (6605753).
- (GlcNAc)3 (LFuc)2 (Man)3 <=> (GlcNAc)2 (LFuc)2 (Man)3 (Asn)1. G05477 + H2O <=> G10920 + N-Acetyl-D-glucosamine (R11317, EC 3.2.1.52). Catalysed by beta-hexosaminidase Fdl: fdl (6608857).
- (GlcNAc)4 (Man)3 (Xyl)1 (Asn)1 <=> (GlcNAc)4 (LFuc)1 (Man)3 (Xyl)1 (Asn)1. GDP-L-fucose + G00179 <=> GDP + G13056 (R09318, EC 2.4.1.214). Catalysed by glycoprotein 3-alpha-L-fucosyltransferase: FucTA.
- Indole-3-acetaldehyde <=> Indole-3-acetate. Indole-3-acetaldehyde + NAD+ + H2O <=> Indole-3-acetate + NADH + H+ (R02678, EC 1.2.1.3). Catalysed by aldehyde dehydrogenase (NAD+): Aldh, 6617108; aldehyde dehydrogenase family 7 member A1: Aldh7A1.
- 3,4-Dihydroxy-L-phenylalanine <=> 3,4-Dihydroxyphenylacetaldehyde. 3,4-Dihydroxy-L-phenylalanine + Oxygen + H2O <=> 3,4-Dihydroxyphenylacetaldehyde + CO2 + Ammonia + Hydrogen peroxide (R11916, EC 4.1.1.107). Catalysed by 3,4-dihydroxyphenylacetaldehyde synthase: amd (6614648).
- Formylanthranilate <=> Anthranilate. Formylanthranilate + H2O <=> Formate + Anthranilate (R00988, EC 3.5.1.9). Catalysed by arylformamidase: KFase.
- L-Kynurenine <=> 4-(2-Aminophenyl)-2,4-dioxobutanoate. L-Kynurenine + 2-Oxoglutarate <=> 4-(2-Aminophenyl)-2,4-dioxobutanoate + L-Glutamate (R01956, EC 2.6.1.7). Catalysed by kynurenine---oxoglutarate transaminase / cysteine-S-conjugate beta-lyase / glutamine---phenylpyruvate transaminase: Kyat.
- 3-Hydroxyanthranilate <=> Cinnavalininate. 2 3-Hydroxyanthranilate + 4 Oxygen <=> Cinnavalininate + 2 Superoxide + 2 Hydrogen peroxide + 2 H+ (R02670, EC 1.11.1.6). Catalysed by catalase: CatB, Cat.
- Nicotinate D-ribonucleotide <=> Nicotinate. Nicotinate D-ribonucleotide + Diphosphate + ADP + Orthophosphate <=> Nicotinate + 5-Phospho-alpha-D-ribose 1-diphosphate + ATP + H2O + H+ (R01724, EC 6.3.4.21). Catalysed by nicotinate phosphoribosyltransferase: Naprt (6613317).
- Nicotinate D-ribonucleotide <=> Nicotinate D-ribonucleoside. Nicotinate D-ribonucleotide + H2O <=> Nicotinate D-ribonucleoside + Orthophosphate (R03346, EC 3.1.3.5). Catalysed by 5'-nucleotidase: 6608541, Nt5b; 5'-nucleotidase: veil, NT5E-2, 6609606.
- Nicotinate D-ribonucleoside <=> Nicotinate. Nicotinate D-ribonucleoside + Orthophosphate <=> Nicotinate + alpha-D-Ribose 1-phosphate + H+ (R02295, EC 2.4.2.1). Catalysed by purine-nucleoside phosphorylase: 6610491, 6615762.
- NAD+ <=> Nicotinamide. NAD+ + H2O <=> Nicotinamide + ADP-ribose (R00102, EC 3.2.2.6). Catalysed by NAD(+) hydrolase SARM1: Sarm (6604813).
- NAD+ <=> NADP+. ATP + NAD+ <=> ADP + NADP+ (R00104, EC 2.7.1.23). Catalysed by NAD+ kinase: Nadk2 (6608285), Nadk1a (6609021), Nadk1b (6609023).
- NAD+ <=> Nicotinamide. NAD+ + Histone N6-acetyl-L-lysine + H2O <=> Nicotinamide + Histone-L-lysine + O-Acetyl-ADP-ribose + H+ (R10633, EC 2.3.1.286). Catalysed by NAD-dependent protein deacetylase sirtuin 1: Sirt1 (6617804); NAD-dependent protein deacetylase sirtuin 2: 116802593, Sirt2 (6619279); NAD-dependent protein deacetylase/lipoamidase sirtuin 4: Sirt4 (6612384); NAD-dependent protein deacetylase sirtuin 6: Sirt6 (6606969); NAD-dependent protein deacetylase sirtuin 7: Sirt7 (6612647).
- NAD+ <=> Nicotinamide. NAD+ + Protein N6-acetyl-L-lysine + H2O <=> Nicotinamide + Protein lysine + O-Acetyl-ADP-ribose + H+ (R10634, EC 2.3.1.286). Catalysed by NAD-dependent protein deacetylase sirtuin 1: Sirt1; NAD-dependent protein deacetylase sirtuin 2: 116802593, Sirt2; NAD-dependent protein deacetylase/lipoamidase sirtuin 4: Sirt4; NAD-dependent protein deacetylase sirtuin 6: Sirt6; NAD-dependent protein deacetylase sirtuin 7: Sirt7.
- dGDP <=> dGTP. dGTP + Pyruvate <=> dGDP + Phosphoenolpyruvate (R01858, EC 2.7.1.40). Catalysed by pyruvate kinase: 116801580, 6606085, PyK, 6607408, 6613153, 6616491.
- dGDP <=> dGMP. ATP + dGMP <=> ADP + dGDP (R02090, EC 2.7.4.8). Catalysed by guanylate kinase: 6605176.
- dCDP <=> dCMP. ATP + dCMP <=> ADP + dCDP (R01665, EC 2.7.4.14). Catalysed by UMP-CMP kinase: Cmpk.
- Links Enzyme N6-(lipoyl)lysine + 4-Methyl-2-oxopentanoate and [Dihydrolipoyllysine-residue (2-methylpropanoyl)transferase] S-(3-methylbutanoyl)dihydrolipoyllysine. 4-Methyl-2-oxopentanoate + Enzyme N6-(lipoyl)lysine <=> [Dihydrolipoyllysine-residue (2-methylpropanoyl)transferase] S-(3-methylbutanoyl)dihydrolipoyllysine + CO2 (R01702, EC 1.2.4.4). Catalysed by 2-oxoisovalerate dehydrogenase E1 component subunit alpha: BckdhA; 2-oxoisovalerate dehydrogenase E1 component subunit beta: BckdhB.
- L-Arginine <=> N(omega)-Hydroxyarginine. L-Arginine + Oxygen + NADPH + H+ <=> N(omega)-Hydroxyarginine + NADP+ + H2O (R00558, EC 1.14.13.39). Catalysed by nitric-oxide synthase, brain: Nos (6612066).
- N(omega)-Hydroxyarginine <=> Nitric oxide. NADPH + 2 N(omega)-Hydroxyarginine + 2 Oxygen + H+ <=> NADP+ + 2 Nitric oxide + 2 L-Citrulline + 2 H2O (R00111, EC 1.14.13.39). Catalysed by nitric-oxide synthase, brain: Nos.
- 4-Aminobutanoate <=> Homocarnosine. Homocarnosine + H2O <=> 4-Aminobutanoate + L-Histidine (R01992, EC 3.4.13.18). Catalysed by cytosolic nonspecific dipeptidase: Cndp2.
- D-Arginine <=> 5-Guanidino-2-oxopentanoate. D-Arginine + H2O + Oxygen <=> 5-Guanidino-2-oxopentanoate + Ammonia + Hydrogen peroxide (R02923, EC 1.4.3.3). Catalysed by D-amino-acid oxidase: Daao2.
- L-Citrulline <=> L-Arginine. 2 L-Arginine + 4 Oxygen + 3 NADPH + 3 H+ <=> 2 Nitric oxide + 2 L-Citrulline + 3 NADP+ + 4 H2O (R00557, EC 1.14.13.39). Catalysed by nitric-oxide synthase, brain: Nos.
- Pyridoxal phosphate <=> Pyridoxamine phosphate. Pyridoxamine phosphate + H2O + Oxygen <=> Pyridoxal phosphate + Ammonia + Hydrogen peroxide (R00277, EC 1.4.3.5). Catalysed by pyridoxamine 5'-phosphate oxidase: sgll, 6614294.
- Pyridoxamine phosphate <=> Pyridoxamine. ATP + Pyridoxamine <=> ADP + Pyridoxamine phosphate (R02493, EC 2.7.1.35). Catalysed by pyridoxine kinase: Pdxk.
- Pyridoxamine phosphate <=> Pyridoxamine. Pyridoxamine + Orthophosphate <=> Pyridoxamine phosphate + H2O (R02494, EC 3.1.3.74). Catalysed by pyridoxal phosphate phosphatase PHOSPHO2: 6615025, 6615028.
- D-Glucono-1,5-lactone <=> D-Glucose. D-Glucose + Quinone <=> D-Glucono-1,5-lactone + Hydroquinone (R00305, EC 1.1.5.9). Catalysed by glucose 1-dehydrogenase (FAD, quinone): Gld (6614228), 6619575.
- Tryptamine <=> Indole-3-acetaldehyde. Tryptamine + H2O + Oxygen <=> Indole-3-acetaldehyde + Ammonia + Hydrogen peroxide (R02173, EC 1.4.3.4). Catalysed by monoamine oxidase: shps.
- Androstenedione <=> 5alpha-Androstane-3,17-dione. 5alpha-Androstane-3,17-dione + NADP+ <=> Androstenedione + NADPH + H+ (R10242, EC 1.3.1.22). Catalysed by 3-oxo-5-alpha-steroid 4-dehydrogenase 3 / polyprenol reductase: 6611652.
- Androsterone <=> Androsterone glucuronide. Androsterone + UDP-glucuronate <=> Androsterone glucuronide + UDP (R02478, EC 2.4.1.17). Catalysed by glucuronosyltransferase: Ugt303A1, Ugt35A1, Ugt35E2, Ugt35C1, Ugt37C1, Ugt307A1, Ugt35D1, Ugt36A1, Ugt49B2, Ugt37C2, Ugt37D1, Ugt301D1, Ugt36F1, Ugt49B1, Ugt49C1, Ugt317A1, Ugt37A1, Ugt316A1.
- Estrone <=> Estradiol-17beta. Estradiol-17beta + NAD+ <=> Estrone + NADH + H+ (R02352, EC 1.1.1.62). Catalysed by 17beta-estradiol 17-dehydrogenase / very-long-chain 3-oxoacyl-CoA reductase: spidey (6620253); 17beta-estradiol 17-dehydrogenase / 3alpha(17beta)-hydroxysteroid dehydrogenase (NAD+) / 3-oxoacyl-[acyl-carrier protein] reductase alpha subunit: 6616216.
- Estriol <=> 16alpha-Hydroxyestrone. Estriol + NAD+ <=> 16alpha-Hydroxyestrone + NADH + H+ (R04681, EC 1.1.1.62). Catalysed by 17beta-estradiol 17-dehydrogenase / very-long-chain 3-oxoacyl-CoA reductase: spidey; 17beta-estradiol 17-dehydrogenase / 3alpha(17beta)-hydroxysteroid dehydrogenase (NAD+) / 3-oxoacyl-[acyl-carrier protein] reductase alpha subunit: 6616216.
- Estriol <=> 16alpha-Hydroxyestrone. Estriol + NADP+ <=> 16alpha-Hydroxyestrone + NADPH + H+ (R04682, EC 1.1.1.62). Catalysed by 17beta-estradiol 17-dehydrogenase / very-long-chain 3-oxoacyl-CoA reductase: spidey; 17beta-estradiol 17-dehydrogenase / 3alpha(17beta)-hydroxysteroid dehydrogenase (NAD+) / 3-oxoacyl-[acyl-carrier protein] reductase alpha subunit: 6616216.
- Estrone <=> Estradiol-17beta. Estradiol-17beta + NADP+ <=> Estrone + NADPH + H+ (R02353, EC 1.1.1.62). Catalysed by 17beta-estradiol 17-dehydrogenase / very-long-chain 3-oxoacyl-CoA reductase: spidey; 17beta-estradiol 17-dehydrogenase / 3alpha(17beta)-hydroxysteroid dehydrogenase (NAD+) / 3-oxoacyl-[acyl-carrier protein] reductase alpha subunit: 6616216.
- Thymidine <=> dTMP. ATP + Thymidine <=> ADP + dTMP (R01567, EC 2.7.1.145). Catalysed by deoxynucleoside kinase: dnk.
- Thymidine <=> dTMP. dTMP + H2O <=> Thymidine + Orthophosphate (R01569, EC 3.1.3.5). Catalysed by 5'-nucleotidase: 6608541, Nt5b; 5'-nucleotidase: veil, NT5E-2, 6609606.
- Biotin <=> Biotinyl-5'-AMP. ATP + Biotin <=> Diphosphate + Biotinyl-5'-AMP (R01074, EC 6.3.4.10, 6.3.4.11, 6.3.4.15, 6.3.4.9). Catalysed by biotin---protein ligase: Hcs (6613952).
- Biotinyl-5'-AMP <=> Holo-[carboxylase]. Biotinyl-5'-AMP + Apo-[carboxylase] <=> AMP + Holo-[carboxylase] (R05145, EC 6.3.4.10, 6.3.4.11, 6.3.4.15, 6.3.4.9). Catalysed by biotin---protein ligase: Hcs.
- HCO3- <=> CO2. HCO3- + H+ <=> CO2 + H2O (R10092, EC 4.2.1.1). Catalysed by carbonic anhydrase: CAH2 (6605410), CAH7 (6606988), CAH8 (6607414), CAH4 (6607818), CAH1 (6611196), CAH6 (6612969), CAH16 (6612970), CAH5 (6612971), CAH9 (6617134), CAH3 (6619842); carbonic anhydrase: CAHbeta (6607179).
- Starch <=> Dextrin. Starch <=> Dextrin + Maltose (R02112, EC 3.2.1.1). Catalysed by alpha-amylase: Amyrel (6609476).
- Maltodextrin <=> Maltose. Maltodextrin + H2O <=> Maltose (R11262, EC 3.2.1.1). Catalysed by alpha-amylase: Amyrel.
- Maltose <=> D-Glucose. Maltose + H2O <=> 2 D-Glucose (R00028, EC 3.2.1.20). Catalysed by alpha-glucosidase: Mal-B1, Mal-A1, Mal-A2, Mal-A3, Mal-A4, Mal-A7, Mal-A8, 6617669.
- S-Adenosyl-L-homocysteine <=> S-Adenosyl-L-methionine. S-Adenosyl-L-methionine + Glycine <=> S-Adenosyl-L-homocysteine + Sarcosine (R00367, EC 2.1.1.20). Catalysed by glycine N-methyltransferase: Gnmt (6606629).
- 6-Pyruvoyltetrahydropterin <=> 6-Lactoyl-5,6,7,8-tetrahydropterin. 6-Lactoyl-5,6,7,8-tetrahydropterin + NADP+ <=> 6-Pyruvoyltetrahydropterin + NADPH + H+ (R04285, EC 1.1.1.21). Catalysed by aldehyde reductase: Akr1B, 6605305, 6605449, 6607890, 6610683, 6610684.
- 6-Lactoyl-5,6,7,8-tetrahydropterin <=> Tetrahydrobiopterin. Tetrahydrobiopterin + NADP+ <=> 6-Lactoyl-5,6,7,8-tetrahydropterin + NADPH + H+ (R01813, EC 1.1.1.153). Catalysed by sepiapterin reductase: Sptr, 6619814.
- Tetrahydrobiopterin <=> Dihydrobiopterin. Dihydrobiopterin + NADH + H+ <=> Tetrahydrobiopterin + NAD+ (R01793, EC 1.5.1.34). Catalysed by dihydropteridine reductase: Dhpr (6604986).
- 7,8-Dihydrobiopterin <=> Sepiapterin. 7,8-Dihydrobiopterin + NADP+ <=> Sepiapterin + NADPH + H+ (R02975, EC 1.1.1.153). Catalysed by sepiapterin reductase: Sptr, 6619814.
- Tetrahydrobiopterin <=> Dihydrobiopterin. Dihydrobiopterin + NADPH + H+ <=> Tetrahydrobiopterin + NADP+ (R01794, EC 1.5.1.34). Catalysed by dihydropteridine reductase: Dhpr.
- Tetrahydrobiopterin <=> 4a-Hydroxytetrahydrobiopterin. L-Phenylalanine + Tetrahydrobiopterin + Oxygen <=> L-Tyrosine + 4a-Hydroxytetrahydrobiopterin (R07211, EC 1.14.16.1). Catalysed by phenylalanine-4-hydroxylase: Hn.
- 4a-Hydroxytetrahydrobiopterin <=> Dihydrobiopterin. 4a-Hydroxytetrahydrobiopterin <=> Dihydrobiopterin + H2O (R04734, EC 4.2.1.96). Catalysed by 4a-hydroxytetrahydrobiopterin dehydratase: Pcd (6612727).
- Tetrahydrobiopterin <=> 4a-Hydroxytetrahydrobiopterin. L-Tyrosine + Tetrahydrobiopterin + Oxygen <=> 3,4-Dihydroxy-L-phenylalanine + 4a-Hydroxytetrahydrobiopterin (R07212, EC 1.14.16.2). Catalysed by tyrosine 3-monooxygenase: ple.
- Tetrahydrobiopterin <=> 4a-Hydroxytetrahydrobiopterin. L-Tryptophan + Tetrahydrobiopterin + Oxygen <=> 5-Hydroxy-L-tryptophan + 4a-Hydroxytetrahydrobiopterin (R07213, EC 1.14.16.4). Catalysed by tryptophan 5-monooxygenase: Trhn.
- Tetrahydrobiopterin <=> 6-(1'-Hydroxy-2'-oxopropyl)-tetrahydropterin. Tetrahydrobiopterin + NADP+ <=> 6-(1'-Hydroxy-2'-oxopropyl)-tetrahydropterin + NADPH + H+ (R11764, EC 1.1.1.21). Catalysed by aldehyde reductase: Akr1B, 6605305, 6605449, 6607890, 6610683, 6610684.
- 6-(1'-Hydroxy-2'-oxopropyl)-tetrahydropterin <=> 6-Pyruvoyltetrahydropterin. 6-(1'-Hydroxy-2'-oxopropyl)-tetrahydropterin + NADP+ <=> 6-Pyruvoyltetrahydropterin + NADPH + H+ (R11763, EC 1.1.1.153). Catalysed by sepiapterin reductase: Sptr, 6619814.
- Tetrahydrobiopterin <=> 7,8-Dihydrobiopterin. Tetrahydrobiopterin + NADP+ <=> 7,8-Dihydrobiopterin + NADPH + H+ (R11765, EC 1.5.1.3). Catalysed by dihydrofolate reductase: Dhfr.
- Tyramine <=> 4-Hydroxyphenylacetaldehyde. Tyramine + H2O + Oxygen <=> 4-Hydroxyphenylacetaldehyde + Ammonia + Hydrogen peroxide (R02382, EC 1.4.3.4). Catalysed by monoamine oxidase: shps.
- Very-long-chain acyl-CoA <=> Very-long-chain trans-2,3-dehydroacyl-CoA. Very-long-chain acyl-CoA + NADP+ <=> Very-long-chain trans-2,3-dehydroacyl-CoA + NADPH + H+ (R10828, EC 1.3.1.93). Catalysed by very-long-chain enoyl-CoA reductase: Sc2 (6610677).
- Sphinganine <=> Sphinganine 1-phosphate. ATP + Sphinganine <=> ADP + Sphinganine 1-phosphate (R02976, EC 2.7.1.91). Catalysed by sphingosine kinase: Sk2, Sk1.
- Sphinganine 1-phosphate <=> Ethanolamine phosphate. Sphinganine 1-phosphate <=> Ethanolamine phosphate + Hexadecanal (R02464, EC 4.1.2.27). Catalysed by sphinganine-1-phosphate aldolase: Sply.
- Ethanolamine phosphate <=> Acetaldehyde. Ethanolamine phosphate + H2O <=> Acetaldehyde + Ammonia + Orthophosphate (R00748, EC 4.2.3.2). Catalysed by ethanolamine-phosphate phospho-lyase: 6605607.
- Sphinganine <=> Dihydroceramide. Dihydroceramide + H2O <=> Fatty acid + Sphinganine (R06518, EC 3.5.1.23). Catalysed by neutral ceramidase: CDase.
- Sphinganine <=> Sphinganine 1-phosphate. Sphinganine 1-phosphate + H2O <=> Sphinganine + Orthophosphate (R06520, EC 3.1.3.4). Catalysed by phospholipid phosphatase: wun, wun2, laza, 6616557, 6616558, 6616559, 6616560.
- Phytosphingosine <=> Phytoceramide. Phytoceramide + H2O <=> Fatty acid + Phytosphingosine (R06528, EC 3.5.1.23). Catalysed by neutral ceramidase: CDase.
- N-Acylsphingosine <=> Ceramide 1-phosphate. ATP + N-Acylsphingosine <=> ADP + Ceramide 1-phosphate (R01495, EC 2.7.1.138). Catalysed by ceramide kinase: Cerk (6613931).
- N-Acylsphingosine <=> Sphingosine. Acyl-CoA + Sphingosine <=> CoA + N-Acylsphingosine (R01496, EC 2.3.1.291). Catalysed by sphingoid base N-palmitoyltransferase: schlank.
- Sphingosine <=> Sphingosine 1-phosphate. Sphingosine 1-phosphate + H2O <=> Sphingosine + Orthophosphate (R06521, EC 3.1.3.4). Catalysed by phospholipid phosphatase: wun, wun2, laza, 6616557, 6616558, 6616559, 6616560.
- N-Acylsphingosine <=> Glucosylceramide. Glucosylceramide + H2O <=> D-Glucose + N-Acylsphingosine (R01498, EC 3.2.1.45). Catalysed by glucosylceramidase: Gba1b (6607610), Gba1a (6620989); non-lysosomal glucosylceramidase: 6611261.
- N-Acylsphingosine <=> Sphingomyelin. Sphingomyelin + H2O <=> N-Acylsphingosine + Choline phosphate (R02541, EC 3.1.4.12). Catalysed by sphingomyelin phosphodiesterase: 6618785; sphingomyelin phosphodiesterase 2: nSMase (116800944); sphingomyelin phosphodiesterase 4: 6606761.
- N-Acylsphingosine <=> Ceramide 1-phosphate. Ceramide 1-phosphate + H2O <=> N-Acylsphingosine + Orthophosphate (R06522, EC 3.1.3.4). Catalysed by phospholipid phosphatase: wun, wun2, laza, 6616557, 6616558, 6616559, 6616560.
- S-(Hydroxymethyl)glutathione <=> S-Formylglutathione. S-(Hydroxymethyl)glutathione + NAD+ <=> S-Formylglutathione + NADH + H+ (R06983, EC 1.1.1.284). Catalysed by S-(hydroxymethyl)glutathione dehydrogenase / alcohol dehydrogenase: Fdh.
- S-Formylglutathione <=> Formate. S-Formylglutathione + H2O <=> Formate + Glutathione (R00527, EC 3.1.2.12). Catalysed by S-formylglutathione hydrolase: 6620400.
- (GlcNAc)2 (Man)5 (Asn)1 <=> (GlcNAc)3 (Man)5 (Asn)1. UDP-N-acetyl-D-glucosamine + G00012 <=> UDP + G00013 (R05983, EC 2.4.1.101). Catalysed by alpha-1,3-mannosyl-glycoprotein beta-1,2-N-acetylglucosaminyltransferase: Mgat1 (6610088).
- Molybdoenzyme molybdenum cofactor <=> Thio-molybdenum cofactor. Molybdoenzyme molybdenum cofactor + L-Cysteine + Reduced acceptor + H+ <=> Thio-molybdenum cofactor + L-Alanine + H2O + Acceptor (R11583, EC 2.8.1.9). Catalysed by molybdenum cofactor sulfurtransferase: mal (6615133).
- Dopamine <=> 3,4-Dihydroxyphenylacetaldehyde. Dopamine + H2O + Oxygen <=> 3,4-Dihydroxyphenylacetaldehyde + Ammonia + Hydrogen peroxide (R04300, EC 1.4.3.4). Catalysed by monoamine oxidase: shps.
- 3-Methoxytyramine <=> 3-Methoxy-4-hydroxyphenylacetaldehyde. 3-Methoxytyramine + H2O + Oxygen <=> 3-Methoxy-4-hydroxyphenylacetaldehyde + Hydrogen peroxide + Ammonia (R04890, EC 1.4.3.4). Catalysed by monoamine oxidase: shps.
- gamma-L-Glutamyl-L-cysteine <=> 5-Oxoproline + L-Cysteine (R02743, EC 4.3.2.9). Catalysed by gamma-glutamylcyclotransferase: 6618306, 6618307.
- 5-Oxoproline <=> L-Glutamate. ATP + 5-Oxoproline + 2 H2O <=> ADP + Orthophosphate + L-Glutamate (R00251, EC 3.5.2.9). Catalysed by 5-oxoprolinase (ATP-hydrolysing): 6615534.
- Propanoate <=> Propanoyl-CoA. ATP + Propanoate + CoA <=> AMP + Diphosphate + Propanoyl-CoA (R00925, EC 6.2.1.1, 6.2.1.17). Catalysed by acetyl-CoA synthetase: AcCoAS; propionyl-CoA synthetase: 6607729.
- D-Tagatose 6-phosphate <=> D-Tagatose 1,6-bisphosphate. D-Tagatose 6-phosphate + ATP <=> D-Tagatose 1,6-bisphosphate + ADP (R03236, EC 2.7.1.11). Catalysed by 6-phosphofructokinase 1: Pfk.
- D-Tagatose 6-phosphate <=> D-Tagatose 1,6-bisphosphate. CTP + D-Tagatose 6-phosphate <=> CDP + D-Tagatose 1,6-bisphosphate (R03237, EC 2.7.1.11). Catalysed by 6-phosphofructokinase 1: Pfk.
- D-Tagatose 6-phosphate <=> D-Tagatose 1,6-bisphosphate. UTP + D-Tagatose 6-phosphate <=> UDP + D-Tagatose 1,6-bisphosphate (R03238, EC 2.7.1.11). Catalysed by 6-phosphofructokinase 1: Pfk.
- D-Tagatose 6-phosphate <=> D-Tagatose 1,6-bisphosphate. ITP + D-Tagatose 6-phosphate <=> IDP + D-Tagatose 1,6-bisphosphate (R03239, EC 2.7.1.11). Catalysed by 6-phosphofructokinase 1: Pfk.
- D-myo-Inositol 1,4,5-trisphosphate <=> 1D-myo-Inositol 1,4-bisphosphate. D-myo-Inositol 1,4,5-trisphosphate + H2O <=> 1D-myo-Inositol 1,4-bisphosphate + Orthophosphate (R03394, EC 3.1.3.56). Catalysed by inositol polyphosphate 5-phosphatase INPP5A: 5PtaseI; inositol polyphosphate 5-phosphatase INPP5J/K: 116801945.
- 1D-myo-Inositol 1,4-bisphosphate <=> myo-Inositol 4-phosphate. 1D-myo-Inositol 1,4-bisphosphate + H2O <=> myo-Inositol 4-phosphate + Orthophosphate (R03393, EC 3.1.3.57). Catalysed by inositol polyphosphate 1-phosphatase: Ipp.
- myo-Inositol 4-phosphate <=> myo-Inositol. myo-Inositol 4-phosphate + H2O <=> myo-Inositol + Orthophosphate (R01186, EC 3.1.3.25). Catalysed by myo-inositol-1(or 4)-monophosphatase: 6605845, 6605846, 6605847, 6605848, 6616416.
- D-myo-Inositol 1,4,5-trisphosphate <=> 1D-myo-Inositol 1,3,4,5-tetrakisphosphate. 1D-myo-Inositol 1,3,4,5-tetrakisphosphate + H2O <=> D-myo-Inositol 1,4,5-trisphosphate + Orthophosphate (R03434, EC 3.1.3.62). Catalysed by multiple inositol-polyphosphate phosphatase / 2,3-bisphosphoglycerate 3-phosphatase: Mipp1, Mipp2.
- D-myo-Inositol 1,4,5-trisphosphate <=> 1D-myo-Inositol 1,4,5,6-tetrakisphosphate. ATP + D-myo-Inositol 1,4,5-trisphosphate <=> ADP + 1D-myo-Inositol 1,4,5,6-tetrakisphosphate (R05800, EC 2.7.1.151). Catalysed by inositol-polyphosphate multikinase: Ipk2.
- 1D-myo-Inositol 1,4,5,6-tetrakisphosphate <=> 1D-myo-Inositol 1,3,4,5,6-pentakisphosphate. ATP + 1D-myo-Inositol 1,4,5,6-tetrakisphosphate <=> ADP + 1D-myo-Inositol 1,3,4,5,6-pentakisphosphate (R05801, EC 2.7.1.151). Catalysed by inositol-polyphosphate multikinase: Ipk2.
- 4-Aminobutyraldehyde <=> 4-Aminobutanoate. 4-Aminobutyraldehyde + NADP+ + H2O <=> 4-Aminobutanoate + NADPH + H+ (R01986, EC 1.2.1.3). Catalysed by aldehyde dehydrogenase (NAD+): Aldh, 6617108; aldehyde dehydrogenase family 7 member A1: Aldh7A1.
- 4-Aminobutyraldehyde <=> 4-Aminobutanoate. 4-Aminobutyraldehyde + NAD+ + H2O <=> 4-Aminobutanoate + NADH + H+ (R02549, EC 1.2.1.3). Catalysed by aldehyde dehydrogenase (NAD+): Aldh, 6617108; aldehyde dehydrogenase family 7 member A1: Aldh7A1.
- Spermidine <=> Spermine. S-Adenosylmethioninamine + Spermidine <=> 5'-Methylthioadenosine + Spermine (R02869, EC 2.5.1.22). Catalysed by spermine synthase: Sms (6605422).
- 5-Hydroxy-N-formylkynurenine <=> 5-Hydroxykynurenine. 5-Hydroxy-N-formylkynurenine + H2O <=> 5-Hydroxykynurenine + Formate (R04911, EC 3.5.1.9). Catalysed by arylformamidase: KFase.
- L-Noradrenaline <=> 3,4-Dihydroxymandelaldehyde. L-Noradrenaline + H2O + Oxygen <=> 3,4-Dihydroxymandelaldehyde + Ammonia + Hydrogen peroxide (R02532, EC 1.4.3.4). Catalysed by monoamine oxidase: shps.
- 3,4-Dihydroxymandelaldehyde <=> L-Adrenaline. L-Adrenaline + H2O + Oxygen <=> 3,4-Dihydroxymandelaldehyde + Methylamine + Hydrogen peroxide (R02919, EC 1.4.3.4). Catalysed by monoamine oxidase: shps.
- L-Metanephrine <=> 3-Methoxy-4-hydroxyphenylglycolaldehyde. L-Metanephrine + H2O + Oxygen <=> 3-Methoxy-4-hydroxyphenylglycolaldehyde + Hydrogen peroxide + Methylamine (R04894, EC 1.4.3.4). Catalysed by monoamine oxidase: shps.
- 3,4-Dihydroxymandelaldehyde <=> 3,4-Dihydroxyphenylethyleneglycol. 3,4-Dihydroxyphenylethyleneglycol + NAD+ <=> 3,4-Dihydroxymandelaldehyde + NADH + H+ (R04880, EC 1.1.1.1). Catalysed by alcohol dehydrogenase: 6605950, 6605951, Adh; S-(hydroxymethyl)glutathione dehydrogenase / alcohol dehydrogenase: Fdh.
- L-Normetanephrine <=> 3-Methoxy-4-hydroxyphenylglycolaldehyde. L-Normetanephrine + H2O + Oxygen <=> 3-Methoxy-4-hydroxyphenylglycolaldehyde + Ammonia + Hydrogen peroxide (R04893, EC 1.4.3.4). Catalysed by monoamine oxidase: shps.
- L-Glutamate 5-semialdehyde <=> L-Glutamate. L-Glutamate 5-semialdehyde + NAD+ + H2O <=> L-Glutamate + NADH + H+ (R00245, EC 1.2.1.88). Catalysed by 1-pyrroline-5-carboxylate dehydrogenase: 6605635, P5CDh1.
- 3'-Phosphoadenylyl sulfate <=> Adenylyl sulfate. 3'-Phosphoadenylyl sulfate + H2O <=> Adenylyl sulfate + Orthophosphate (R00508, EC 3.1.3.7). Catalysed by 3'(2'), 5'-bisphosphate nucleotidase: 6612748; Golgi-resident PAP phosphatase: 6618652.
- D-Galactose <=> Galactitol. D-Galactose + NADH + H+ <=> Galactitol + NAD+ (R01093, EC 1.1.1.21). Catalysed by aldehyde reductase: Akr1B, 6605305, 6605449, 6607890, 6610683, 6610684.
- D-Galactose <=> Galactitol. D-Galactose + NADPH + H+ <=> Galactitol + NADP+ (R01095, EC 1.1.1.21). Catalysed by aldehyde reductase: Akr1B, 6605305, 6605449, 6607890, 6610683, 6610684.

The pathway described above: Metabolic pathways - Drosophila sechellia
KEGG pathway dse01100
